One subsystem of ecModel_batch (SysBioChalmers/EnzymeConstrained_humanModels), a genome-scale metabolic model of Homo sapiens: 556 reactions and 58 genes (part 1 of 3).

1. (arm)
   arachidonate + H+ + NADPH + O2 → pmet_HMR_0931  (cytosol)
   Genes: CYP1B1 or CYP1A1 or CYP2U1 or CYP2S1 or CYP3A7-CYP3A51P

2. (No1)
   2.1786e-05 prot_Q16678 [extracellular] + pmet_HMR_0931 [cytosol] → 7-HETE [cytosol] + H2O [cytosol] + NADP+ [cytosol]
   Genes: CYP1B1

3. (No2)
   2.1786e-05 prot_P04798 [extracellular] + pmet_HMR_0931 [cytosol] → 7-HETE [cytosol] + H2O [cytosol] + NADP+ [cytosol]
   Genes: CYP1A1

4. (No3)
   2.1786e-05 prot_Q7Z449 [extracellular] + pmet_HMR_0931 [cytosol] → 7-HETE [cytosol] + H2O [cytosol] + NADP+ [cytosol]
   Genes: CYP2U1

5. (No4)
   2.1786e-05 prot_Q96SQ9 [extracellular] + pmet_HMR_0931 [cytosol] → 7-HETE [cytosol] + H2O [cytosol] + NADP+ [cytosol]
   Genes: CYP2S1

6. (arm)
   arachidonate + H+ + NADPH + O2 → pmet_HMR_0932  (cytosol)
   Genes: CYP1B1 or CYP1A1 or CYP2U1 or CYP2S1 or CYP3A7-CYP3A51P

7. (No1)
   2.1786e-05 prot_Q16678 [extracellular] + pmet_HMR_0932 [cytosol] → 8-HETE [cytosol] + H2O [cytosol] + NADP+ [cytosol]
   Genes: CYP1B1

8. (No2)
   2.1786e-05 prot_P04798 [extracellular] + pmet_HMR_0932 [cytosol] → 8-HETE [cytosol] + H2O [cytosol] + NADP+ [cytosol]
   Genes: CYP1A1

9. (No3)
   2.1786e-05 prot_Q7Z449 [extracellular] + pmet_HMR_0932 [cytosol] → 8-HETE [cytosol] + H2O [cytosol] + NADP+ [cytosol]
   Genes: CYP2U1

10. (No4)
   2.1786e-05 prot_Q96SQ9 [extracellular] + pmet_HMR_0932 [cytosol] → 8-HETE [cytosol] + H2O [cytosol] + NADP+ [cytosol]
   Genes: CYP2S1

11. (arm)
   arachidonate + H+ + NADPH + O2 → pmet_HMR_0933  (cytosol)
   Genes: CYP1B1 or CYP1A1 or CYP2U1 or CYP2S1 or CYP3A7-CYP3A51P

12. (No1)
   2.1786e-05 prot_Q16678 [extracellular] + pmet_HMR_0933 [cytosol] → 9-HETE [cytosol] + H2O [cytosol] + NADP+ [cytosol]
   Genes: CYP1B1

13. (No2)
   2.1786e-05 prot_P04798 [extracellular] + pmet_HMR_0933 [cytosol] → 9-HETE [cytosol] + H2O [cytosol] + NADP+ [cytosol]
   Genes: CYP1A1

14. (No3)
   2.1786e-05 prot_Q7Z449 [extracellular] + pmet_HMR_0933 [cytosol] → 9-HETE [cytosol] + H2O [cytosol] + NADP+ [cytosol]
   Genes: CYP2U1

15. (No4)
   2.1786e-05 prot_Q96SQ9 [extracellular] + pmet_HMR_0933 [cytosol] → 9-HETE [cytosol] + H2O [cytosol] + NADP+ [cytosol]
   Genes: CYP2S1

16. (arm)
   arachidonate + H+ + NADPH + O2 → pmet_HMR_0934  (cytosol)
   Genes: CYP1B1 or CYP1A1 or CYP2U1 or CYP2S1 or CYP3A7-CYP3A51P

17. (No1)
   2.1786e-05 prot_Q16678 [extracellular] + pmet_HMR_0934 [cytosol] → 10-HETE [cytosol] + H2O [cytosol] + NADP+ [cytosol]
   Genes: CYP1B1

18. (No2)
   2.1786e-05 prot_P04798 [extracellular] + pmet_HMR_0934 [cytosol] → 10-HETE [cytosol] + H2O [cytosol] + NADP+ [cytosol]
   Genes: CYP1A1

19. (No3)
   2.1786e-05 prot_Q7Z449 [extracellular] + pmet_HMR_0934 [cytosol] → 10-HETE [cytosol] + H2O [cytosol] + NADP+ [cytosol]
   Genes: CYP2U1

20. (No4)
   2.1786e-05 prot_Q96SQ9 [extracellular] + pmet_HMR_0934 [cytosol] → 10-HETE [cytosol] + H2O [cytosol] + NADP+ [cytosol]
   Genes: CYP2S1

21. (arm)
   arachidonate + H+ + NADPH + O2 → pmet_HMR_0935  (cytosol)
   Genes: CYP1B1 or CYP1A1 or CYP2U1 or CYP2S1 or CYP3A7-CYP3A51P

22. (No1)
   2.1786e-05 prot_Q16678 [extracellular] + pmet_HMR_0935 [cytosol] → 11-HETE [cytosol] + H2O [cytosol] + NADP+ [cytosol]
   Genes: CYP1B1

23. (No2)
   2.1786e-05 prot_P04798 [extracellular] + pmet_HMR_0935 [cytosol] → 11-HETE [cytosol] + H2O [cytosol] + NADP+ [cytosol]
   Genes: CYP1A1

24. (No3)
   2.1786e-05 prot_Q7Z449 [extracellular] + pmet_HMR_0935 [cytosol] → 11-HETE [cytosol] + H2O [cytosol] + NADP+ [cytosol]
   Genes: CYP2U1

25. (No4)
   2.1786e-05 prot_Q96SQ9 [extracellular] + pmet_HMR_0935 [cytosol] → 11-HETE [cytosol] + H2O [cytosol] + NADP+ [cytosol]
   Genes: CYP2S1

26. (arm)
   arachidonate + H+ + NADPH + O2 → pmet_HMR_0936  (cytosol)
   Genes: CYP1B1 or CYP1A1 or CYP2U1 or CYP2S1 or CYP3A7-CYP3A51P

27. (No1)
   2.1786e-05 prot_Q16678 [extracellular] + pmet_HMR_0936 [cytosol] → 13-HETE [cytosol] + H2O [cytosol] + NADP+ [cytosol]
   Genes: CYP1B1

28. (No2)
   2.1786e-05 prot_P04798 [extracellular] + pmet_HMR_0936 [cytosol] → 13-HETE [cytosol] + H2O [cytosol] + NADP+ [cytosol]
   Genes: CYP1A1

29. (No3)
   2.1786e-05 prot_Q7Z449 [extracellular] + pmet_HMR_0936 [cytosol] → 13-HETE [cytosol] + H2O [cytosol] + NADP+ [cytosol]
   Genes: CYP2U1

30. (No4)
   2.1786e-05 prot_Q96SQ9 [extracellular] + pmet_HMR_0936 [cytosol] → 13-HETE [cytosol] + H2O [cytosol] + NADP+ [cytosol]
   Genes: CYP2S1

31. (arm)
   arachidonate + H+ + NADPH + O2 → pmet_HMR_0937  (cytosol)
   Genes: CYP1B1 or CYP1A1 or CYP2U1 or CYP2S1

32. (No1)
   2.1786e-05 prot_Q16678 [extracellular] + pmet_HMR_0937 [cytosol] → 16(R)-HETE [cytosol] + H2O [cytosol] + NADP+ [cytosol]
   Genes: CYP1B1

33. (No2)
   2.1786e-05 prot_P04798 [extracellular] + pmet_HMR_0937 [cytosol] → 16(R)-HETE [cytosol] + H2O [cytosol] + NADP+ [cytosol]
   Genes: CYP1A1

34. (No3)
   2.1786e-05 prot_Q7Z449 [extracellular] + pmet_HMR_0937 [cytosol] → 16(R)-HETE [cytosol] + H2O [cytosol] + NADP+ [cytosol]
   Genes: CYP2U1

35. (No4)
   2.1786e-05 prot_Q96SQ9 [extracellular] + pmet_HMR_0937 [cytosol] → 16(R)-HETE [cytosol] + H2O [cytosol] + NADP+ [cytosol]
   Genes: CYP2S1

36. (arm)
   arachidonate + H+ + NADPH + O2 → pmet_HMR_0938  (cytosol)
   Genes: CYP1B1 or CYP1A1 or CYP2U1 or CYP2S1 or CYP3A7-CYP3A51P

37. (No1)
   2.1786e-05 prot_Q16678 [extracellular] + pmet_HMR_0938 [cytosol] → 17-HETE [cytosol] + H2O [cytosol] + NADP+ [cytosol]
   Genes: CYP1B1

38. (No2)
   2.1786e-05 prot_P04798 [extracellular] + pmet_HMR_0938 [cytosol] → 17-HETE [cytosol] + H2O [cytosol] + NADP+ [cytosol]
   Genes: CYP1A1

39. (No3)
   2.1786e-05 prot_Q7Z449 [extracellular] + pmet_HMR_0938 [cytosol] → 17-HETE [cytosol] + H2O [cytosol] + NADP+ [cytosol]
   Genes: CYP2U1

40. (No4)
   2.1786e-05 prot_Q96SQ9 [extracellular] + pmet_HMR_0938 [cytosol] → 17-HETE [cytosol] + H2O [cytosol] + NADP+ [cytosol]
   Genes: CYP2S1

41. (arm)
   arachidonate + H+ + NADPH + O2 → pmet_HMR_0939  (cytosol)
   Genes: CYP1B1 or CYP1A1 or CYP2U1 or CYP2S1 or CYP3A7-CYP3A51P

42. (No1)
   2.1786e-05 prot_Q16678 [extracellular] + pmet_HMR_0939 [cytosol] → 18-HETE [cytosol] + H2O [cytosol] + NADP+ [cytosol]
   Genes: CYP1B1

43. (No2)
   2.1786e-05 prot_P04798 [extracellular] + pmet_HMR_0939 [cytosol] → 18-HETE [cytosol] + H2O [cytosol] + NADP+ [cytosol]
   Genes: CYP1A1

44. (No3)
   2.1786e-05 prot_Q7Z449 [extracellular] + pmet_HMR_0939 [cytosol] → 18-HETE [cytosol] + H2O [cytosol] + NADP+ [cytosol]
   Genes: CYP2U1

45. (No4)
   2.1786e-05 prot_Q96SQ9 [extracellular] + pmet_HMR_0939 [cytosol] → 18-HETE [cytosol] + H2O [cytosol] + NADP+ [cytosol]
   Genes: CYP2S1

46. (arm)
   arachidonate + H+ + NADPH + O2 → pmet_HMR_0940  (cytosol)
   Genes: CYP1B1 or CYP1A1 or CYP2U1 or CYP2S1

47. (No1)
   2.1786e-05 prot_Q16678 [extracellular] + pmet_HMR_0940 [cytosol] → 19(S)-HETE [cytosol] + H2O [cytosol] + NADP+ [cytosol]
   Genes: CYP1B1

48. (No2)
   2.1786e-05 prot_P04798 [extracellular] + pmet_HMR_0940 [cytosol] → 19(S)-HETE [cytosol] + H2O [cytosol] + NADP+ [cytosol]
   Genes: CYP1A1

49. (No3)
   2.1786e-05 prot_Q7Z449 [extracellular] + pmet_HMR_0940 [cytosol] → 19(S)-HETE [cytosol] + H2O [cytosol] + NADP+ [cytosol]
   Genes: CYP2U1

50. (No4)
   2.1786e-05 prot_Q96SQ9 [extracellular] + pmet_HMR_0940 [cytosol] → 19(S)-HETE [cytosol] + H2O [cytosol] + NADP+ [cytosol]
   Genes: CYP2S1

51. (arm)
   arachidonate + H+ + NADPH + O2 → pmet_HMR_0942  (cytosol)
   Genes: CYP1B1 or CYP1A1 or CYP2U1 or CYP2S1

52. (No1)
   2.1786e-05 prot_Q16678 [extracellular] + pmet_HMR_0942 [cytosol] → 5,6-EET [cytosol] + H2O [cytosol] + NADP+ [cytosol]
   Genes: CYP1B1

53. (arm)
   5,6-EET + H2O → pmet_HMR_0945  (cytosol)
   Genes: EPHX2 or EPHX1

54. (No1)
   5.5556e-05 prot_P34913 [extracellular] + pmet_HMR_0945 [cytosol] → 5,6-DHET [cytosol]
   Genes: EPHX2

55. (No2)
   0.00020745 prot_P07099 [extracellular] + pmet_HMR_0945 [cytosol] → 5,6-DHET [cytosol]
   Genes: EPHX1

56. (No2)
   2.1786e-05 prot_P04798 [extracellular] + pmet_HMR_0942 [cytosol] → 5,6-EET [cytosol] + H2O [cytosol] + NADP+ [cytosol]
   Genes: CYP1A1

57. (No3)
   2.1786e-05 prot_Q7Z449 [extracellular] + pmet_HMR_0942 [cytosol] → 5,6-EET [cytosol] + H2O [cytosol] + NADP+ [cytosol]
   Genes: CYP2U1

58. (No4)
   2.1786e-05 prot_Q96SQ9 [extracellular] + pmet_HMR_0942 [cytosol] → 5,6-EET [cytosol] + H2O [cytosol] + NADP+ [cytosol]
   Genes: CYP2S1

59. (arm)
   arachidonate + FADH2 + O2 → pmet_HMR_0943  (cytosol)
   Genes: CYP1B1 or CYP1A1 or CYP2U1 or CYP2S1 or CYP3A7-CYP3A51P

60. (No1)
   2.2694e-06 prot_Q16678 [extracellular] + pmet_HMR_0943 [cytosol] → 5,6-EET [cytosol] + FAD [cytosol] + H2O [cytosol]
   Genes: CYP1B1

61. (No2)
   2.2694e-06 prot_P04798 [extracellular] + pmet_HMR_0943 [cytosol] → 5,6-EET [cytosol] + FAD [cytosol] + H2O [cytosol]
   Genes: CYP1A1

62. (No3)
   2.2694e-06 prot_Q7Z449 [extracellular] + pmet_HMR_0943 [cytosol] → 5,6-EET [cytosol] + FAD [cytosol] + H2O [cytosol]
   Genes: CYP2U1

63. (No4)
   2.2694e-06 prot_Q96SQ9 [extracellular] + pmet_HMR_0943 [cytosol] → 5,6-EET [cytosol] + FAD [cytosol] + H2O [cytosol]
   Genes: CYP2S1

64. (arm)
   arachidonate + FADH2 + O2 → pmet_HMR_0944  (endoplasmic reticulum)
   Genes: CYP1B1 or CYP1A1 or CYP2U1 or CYP2S1 or CYP3A7-CYP3A51P

65. (No1)
   2.2694e-06 prot_Q16678 [extracellular] + pmet_HMR_0944 [endoplasmic reticulum] → 5,6-EET [endoplasmic reticulum] + FAD [endoplasmic reticulum] + H2O [endoplasmic reticulum]
   Genes: CYP1B1

66. (No2)
   2.2694e-06 prot_P04798 [extracellular] + pmet_HMR_0944 [endoplasmic reticulum] → 5,6-EET [endoplasmic reticulum] + FAD [endoplasmic reticulum] + H2O [endoplasmic reticulum]
   Genes: CYP1A1

67. (No3)
   2.2694e-06 prot_Q7Z449 [extracellular] + pmet_HMR_0944 [endoplasmic reticulum] → 5,6-EET [endoplasmic reticulum] + FAD [endoplasmic reticulum] + H2O [endoplasmic reticulum]
   Genes: CYP2U1

68. (No4)
   2.2694e-06 prot_Q96SQ9 [extracellular] + pmet_HMR_0944 [endoplasmic reticulum] → 5,6-EET [endoplasmic reticulum] + FAD [endoplasmic reticulum] + H2O [endoplasmic reticulum]
   Genes: CYP2S1

69. (arm)
   arachidonate + H+ + NADPH + O2 → pmet_HMR_0946  (cytosol)
   Genes: CYP1B1 or CYP1A1 or CYP2U1 or CYP2S1

70. (No1)
   2.1786e-05 prot_Q16678 [extracellular] + pmet_HMR_0946 [cytosol] → 8,9-EET [cytosol] + H2O [cytosol] + NADP+ [cytosol]
   Genes: CYP1B1

71. (arm)
   8,9-EET + H2O → pmet_HMR_0949  (cytosol)
   Genes: EPHX2 or EPHX1

72. (No1)
   5.5556e-05 prot_P34913 [extracellular] + pmet_HMR_0949 [cytosol] → 8,9-DHET [cytosol]
   Genes: EPHX2

73. (No2)
   0.00020745 prot_P07099 [extracellular] + pmet_HMR_0949 [cytosol] → 8,9-DHET [cytosol]
   Genes: EPHX1

74. (No2)
   2.1786e-05 prot_P04798 [extracellular] + pmet_HMR_0946 [cytosol] → 8,9-EET [cytosol] + H2O [cytosol] + NADP+ [cytosol]
   Genes: CYP1A1

75. (No3)
   2.1786e-05 prot_Q7Z449 [extracellular] + pmet_HMR_0946 [cytosol] → 8,9-EET [cytosol] + H2O [cytosol] + NADP+ [cytosol]
   Genes: CYP2U1

76. (No4)
   2.1786e-05 prot_Q96SQ9 [extracellular] + pmet_HMR_0946 [cytosol] → 8,9-EET [cytosol] + H2O [cytosol] + NADP+ [cytosol]
   Genes: CYP2S1

77. (arm)
   arachidonate + FADH2 + O2 → pmet_HMR_0947  (cytosol)
   Genes: CYP1B1 or CYP1A1 or CYP2U1 or CYP2S1 or CYP3A7-CYP3A51P

78. (No1)
   2.2694e-06 prot_Q16678 [extracellular] + pmet_HMR_0947 [cytosol] → 8,9-EET [cytosol] + FAD [cytosol] + H2O [cytosol]
   Genes: CYP1B1

79. (No2)
   2.2694e-06 prot_P04798 [extracellular] + pmet_HMR_0947 [cytosol] → 8,9-EET [cytosol] + FAD [cytosol] + H2O [cytosol]
   Genes: CYP1A1

80. (No3)
   2.2694e-06 prot_Q7Z449 [extracellular] + pmet_HMR_0947 [cytosol] → 8,9-EET [cytosol] + FAD [cytosol] + H2O [cytosol]
   Genes: CYP2U1

81. (No4)
   2.2694e-06 prot_Q96SQ9 [extracellular] + pmet_HMR_0947 [cytosol] → 8,9-EET [cytosol] + FAD [cytosol] + H2O [cytosol]
   Genes: CYP2S1

82. (arm)
   arachidonate + FADH2 + O2 → pmet_HMR_0948  (endoplasmic reticulum)
   Genes: CYP1B1 or CYP1A1 or CYP2U1 or CYP2S1 or CYP3A7-CYP3A51P

83. (No1)
   2.2694e-06 prot_Q16678 [extracellular] + pmet_HMR_0948 [endoplasmic reticulum] → 8,9-EET [endoplasmic reticulum] + FAD [endoplasmic reticulum] + H2O [endoplasmic reticulum]
   Genes: CYP1B1

84. (No2)
   2.2694e-06 prot_P04798 [extracellular] + pmet_HMR_0948 [endoplasmic reticulum] → 8,9-EET [endoplasmic reticulum] + FAD [endoplasmic reticulum] + H2O [endoplasmic reticulum]
   Genes: CYP1A1

85. (No3)
   2.2694e-06 prot_Q7Z449 [extracellular] + pmet_HMR_0948 [endoplasmic reticulum] → 8,9-EET [endoplasmic reticulum] + FAD [endoplasmic reticulum] + H2O [endoplasmic reticulum]
   Genes: CYP2U1

86. (No4)
   2.2694e-06 prot_Q96SQ9 [extracellular] + pmet_HMR_0948 [endoplasmic reticulum] → 8,9-EET [endoplasmic reticulum] + FAD [endoplasmic reticulum] + H2O [endoplasmic reticulum]
   Genes: CYP2S1

87. (arm)
   arachidonate + H+ + NADPH + O2 → pmet_HMR_0950  (cytosol)
   Genes: CYP1B1 or CYP1A1 or CYP2U1 or CYP2S1

88. (No1)
   2.1786e-05 prot_Q16678 [extracellular] + pmet_HMR_0950 [cytosol] → 11,12-EET [cytosol] + H2O [cytosol] + NADP+ [cytosol]
   Genes: CYP1B1

89. (arm)
   11,12-EET + H2O → pmet_HMR_0953  (cytosol)
   Genes: EPHX2 or EPHX1

90. (No1)
   5.5556e-05 prot_P34913 [extracellular] + pmet_HMR_0953 [cytosol] → 11,12-DHET [cytosol]
   Genes: EPHX2

91. (No2)
   0.00020745 prot_P07099 [extracellular] + pmet_HMR_0953 [cytosol] → 11,12-DHET [cytosol]
   Genes: EPHX1

92. (arm)
   11,12-EET + ATP + CoA + H+ + 2 H2O + NAD+ + O2 → pmet_HMR_1065  (cytosol)
   Genes: ACAA1 or HSD17B10 or HADHA or ACOX3 or ACOT7 or ACOT8 or ACOT2 or ECHS1 or SLC27A1 or HSD17B4 or HADHB or HADH or SLC27A2 or SLC27A3 or AASDH or ACOX1 or ACSF2 or SLC27A4 or ACAA2 or ACSF3 or ACOT1 or AMACR

93. (No1)
   1.8769e-05 prot_P09110 [extracellular] + pmet_HMR_1065 [cytosol] → 9,10-epoxy-(6Z,12Z)-octadecadienoic acid [cytosol] + acetyl-CoA [cytosol] + AMP [cytosol] + H2O2 [cytosol] + NADH [cytosol] + PPi [cytosol]
   Genes: ACAA1

94. (arm)
   9,10-epoxy-(6Z,12Z)-octadecadienoic acid + ATP + CoA + 2 H2O + NAD+ + O2 → pmet_HMR_1066  (cytosol)
   Genes: ACAA1 or HSD17B10 or HADHA or ACOX3 or ACOT7 or ACOT8 or ACOT2 or ECHS1 or SLC27A1 or HSD17B4 or HADHB or HADH or SLC27A2 or SLC27A3 or AASDH or ACOX1 or ACSF2 or SLC27A4 or ACAA2 or ACSF3 or ACOT1 or AMACR

95. (No1)
   1.8769e-05 prot_P09110 [extracellular] + pmet_HMR_1066 [cytosol] → 7,8-epoxy-(4Z,10Z)-hexadecadienoic acid [cytosol] + acetyl-CoA [cytosol] + AMP [cytosol] + H+ [cytosol] + H2O2 [cytosol] + NADH [cytosol] + PPi [cytosol]
   Genes: ACAA1

96. (arm)
   7,8-epoxy-(4Z,10Z)-hexadecadienoic acid + ATP + CoA + H+ + 2 H2O + NAD+ + O2 → pmet_HMR_1067  (cytosol)
   Genes: ACAA1 or HSD17B10 or HADHA or ACOX3 or ACOT7 or ACOT8 or ACOT2 or ECHS1 or SLC27A1 or HSD17B4 or HADHB or HADH or SLC27A2 or SLC27A3 or AASDH or ACOX1 or ACSF2 or SLC27A4 or ACAA2 or ACSF3 or ACOT1 or AMACR

97. (No1)
   1.8769e-05 prot_P09110 [extracellular] + pmet_HMR_1067 [cytosol] → 5,6-epoxy-(8Z)-tetradecenoic acid [cytosol] + acetyl-CoA [cytosol] + AMP [cytosol] + H2O2 [cytosol] + NADH [cytosol] + PPi [cytosol]
   Genes: ACAA1

98. (No2)
   1.5288e-07 prot_Q99714 [extracellular] + pmet_HMR_1067 [cytosol] → 5,6-epoxy-(8Z)-tetradecenoic acid [cytosol] + acetyl-CoA [cytosol] + AMP [cytosol] + H2O2 [cytosol] + NADH [cytosol] + PPi [cytosol]
   Genes: HSD17B10

99. (No3)
   2.3837e-06 prot_P40939 [extracellular] + pmet_HMR_1067 [cytosol] → 5,6-epoxy-(8Z)-tetradecenoic acid [cytosol] + acetyl-CoA [cytosol] + AMP [cytosol] + H2O2 [cytosol] + NADH [cytosol] + PPi [cytosol]
   Genes: HADHA

100. (No4)
   12.8601 prot_O15254 [extracellular] + pmet_HMR_1067 [cytosol] → 5,6-epoxy-(8Z)-tetradecenoic acid [cytosol] + acetyl-CoA [cytosol] + AMP [cytosol] + H2O2 [cytosol] + NADH [cytosol] + PPi [cytosol]
   Genes: ACOX3

101. (No5)
   8.4175e-07 prot_O00154 [extracellular] + pmet_HMR_1067 [cytosol] → 5,6-epoxy-(8Z)-tetradecenoic acid [cytosol] + acetyl-CoA [cytosol] + AMP [cytosol] + H2O2 [cytosol] + NADH [cytosol] + PPi [cytosol]
   Genes: ACOT7

102. (No6)
   1.5964e-07 prot_O14734 [extracellular] + pmet_HMR_1067 [cytosol] → 5,6-epoxy-(8Z)-tetradecenoic acid [cytosol] + acetyl-CoA [cytosol] + AMP [cytosol] + H2O2 [cytosol] + NADH [cytosol] + PPi [cytosol]
   Genes: ACOT8

103. (No7)
   8.4175e-07 prot_P49753 [extracellular] + pmet_HMR_1067 [cytosol] → 5,6-epoxy-(8Z)-tetradecenoic acid [cytosol] + acetyl-CoA [cytosol] + AMP [cytosol] + H2O2 [cytosol] + NADH [cytosol] + PPi [cytosol]
   Genes: ACOT2

104. (No8)
   4.9017e-08 prot_P30084 [extracellular] + pmet_HMR_1067 [cytosol] → 5,6-epoxy-(8Z)-tetradecenoic acid [cytosol] + acetyl-CoA [cytosol] + AMP [cytosol] + H2O2 [cytosol] + NADH [cytosol] + PPi [cytosol]
   Genes: ECHS1

105. (No9)
   4.6296e-05 prot_Q6PCB7 [extracellular] + pmet_HMR_1067 [cytosol] → 5,6-epoxy-(8Z)-tetradecenoic acid [cytosol] + acetyl-CoA [cytosol] + AMP [cytosol] + H2O2 [cytosol] + NADH [cytosol] + PPi [cytosol]
   Genes: SLC27A1

106. (No10)
   1.4172e-06 prot_P51659 [extracellular] + pmet_HMR_1067 [cytosol] → 5,6-epoxy-(8Z)-tetradecenoic acid [cytosol] + acetyl-CoA [cytosol] + AMP [cytosol] + H2O2 [cytosol] + NADH [cytosol] + PPi [cytosol]
   Genes: HSD17B4

107. (No11)
   1.8769e-05 prot_P55084 [extracellular] + pmet_HMR_1067 [cytosol] → 5,6-epoxy-(8Z)-tetradecenoic acid [cytosol] + acetyl-CoA [cytosol] + AMP [cytosol] + H2O2 [cytosol] + NADH [cytosol] + PPi [cytosol]
   Genes: HADHB

108. (No12)
   1.5288e-07 prot_Q16836 [extracellular] + pmet_HMR_1067 [cytosol] → 5,6-epoxy-(8Z)-tetradecenoic acid [cytosol] + acetyl-CoA [cytosol] + AMP [cytosol] + H2O2 [cytosol] + NADH [cytosol] + PPi [cytosol]
   Genes: HADH

109. (No13)
   0.0095785 prot_O14975 [extracellular] + pmet_HMR_1067 [cytosol] → 5,6-epoxy-(8Z)-tetradecenoic acid [cytosol] + acetyl-CoA [cytosol] + AMP [cytosol] + H2O2 [cytosol] + NADH [cytosol] + PPi [cytosol]
   Genes: SLC27A2

110. (No14)
   4.6296e-05 prot_Q5K4L6 [extracellular] + pmet_HMR_1067 [cytosol] → 5,6-epoxy-(8Z)-tetradecenoic acid [cytosol] + acetyl-CoA [cytosol] + AMP [cytosol] + H2O2 [cytosol] + NADH [cytosol] + PPi [cytosol]
   Genes: SLC27A3

111. (No15)
   4.6296e-05 prot_Q4L235 [extracellular] + pmet_HMR_1067 [cytosol] → 5,6-epoxy-(8Z)-tetradecenoic acid [cytosol] + acetyl-CoA [cytosol] + AMP [cytosol] + H2O2 [cytosol] + NADH [cytosol] + PPi [cytosol]
   Genes: AASDH

112. (No16)
   12.8601 prot_Q15067 [extracellular] + pmet_HMR_1067 [cytosol] → 5,6-epoxy-(8Z)-tetradecenoic acid [cytosol] + acetyl-CoA [cytosol] + AMP [cytosol] + H2O2 [cytosol] + NADH [cytosol] + PPi [cytosol]
   Genes: ACOX1

113. (No17)
   4.6296e-05 prot_Q96CM8 [extracellular] + pmet_HMR_1067 [cytosol] → 5,6-epoxy-(8Z)-tetradecenoic acid [cytosol] + acetyl-CoA [cytosol] + AMP [cytosol] + H2O2 [cytosol] + NADH [cytosol] + PPi [cytosol]
   Genes: ACSF2

114. (No18)
   4.6296e-05 prot_Q6P1M0 [extracellular] + pmet_HMR_1067 [cytosol] → 5,6-epoxy-(8Z)-tetradecenoic acid [cytosol] + acetyl-CoA [cytosol] + AMP [cytosol] + H2O2 [cytosol] + NADH [cytosol] + PPi [cytosol]
   Genes: SLC27A4

115. (No19)
   1.8769e-05 prot_P42765 [extracellular] + pmet_HMR_1067 [cytosol] → 5,6-epoxy-(8Z)-tetradecenoic acid [cytosol] + acetyl-CoA [cytosol] + AMP [cytosol] + H2O2 [cytosol] + NADH [cytosol] + PPi [cytosol]
   Genes: ACAA2

116. (No20)
   4.6296e-05 prot_Q4G176 [extracellular] + pmet_HMR_1067 [cytosol] → 5,6-epoxy-(8Z)-tetradecenoic acid [cytosol] + acetyl-CoA [cytosol] + AMP [cytosol] + H2O2 [cytosol] + NADH [cytosol] + PPi [cytosol]
   Genes: ACSF3

117. (No21)
   8.4175e-07 prot_Q86TX2 [extracellular] + pmet_HMR_1067 [cytosol] → 5,6-epoxy-(8Z)-tetradecenoic acid [cytosol] + acetyl-CoA [cytosol] + AMP [cytosol] + H2O2 [cytosol] + NADH [cytosol] + PPi [cytosol]
   Genes: ACOT1

118. (No22)
   4.5612e-06 prot_Q9UHK6 [extracellular] + pmet_HMR_1067 [cytosol] → 5,6-epoxy-(8Z)-tetradecenoic acid [cytosol] + acetyl-CoA [cytosol] + AMP [cytosol] + H2O2 [cytosol] + NADH [cytosol] + PPi [cytosol]
   Genes: AMACR

119. (No2)
   1.5288e-07 prot_Q99714 [extracellular] + pmet_HMR_1066 [cytosol] → 7,8-epoxy-(4Z,10Z)-hexadecadienoic acid [cytosol] + acetyl-CoA [cytosol] + AMP [cytosol] + H+ [cytosol] + H2O2 [cytosol] + NADH [cytosol] + PPi [cytosol]
   Genes: HSD17B10

120. (No3)
   2.3837e-06 prot_P40939 [extracellular] + pmet_HMR_1066 [cytosol] → 7,8-epoxy-(4Z,10Z)-hexadecadienoic acid [cytosol] + acetyl-CoA [cytosol] + AMP [cytosol] + H+ [cytosol] + H2O2 [cytosol] + NADH [cytosol] + PPi [cytosol]
   Genes: HADHA

121. (No4)
   12.8601 prot_O15254 [extracellular] + pmet_HMR_1066 [cytosol] → 7,8-epoxy-(4Z,10Z)-hexadecadienoic acid [cytosol] + acetyl-CoA [cytosol] + AMP [cytosol] + H+ [cytosol] + H2O2 [cytosol] + NADH [cytosol] + PPi [cytosol]
   Genes: ACOX3

122. (No5)
   8.4175e-07 prot_O00154 [extracellular] + pmet_HMR_1066 [cytosol] → 7,8-epoxy-(4Z,10Z)-hexadecadienoic acid [cytosol] + acetyl-CoA [cytosol] + AMP [cytosol] + H+ [cytosol] + H2O2 [cytosol] + NADH [cytosol] + PPi [cytosol]
   Genes: ACOT7

123. (No6)
   1.5964e-07 prot_O14734 [extracellular] + pmet_HMR_1066 [cytosol] → 7,8-epoxy-(4Z,10Z)-hexadecadienoic acid [cytosol] + acetyl-CoA [cytosol] + AMP [cytosol] + H+ [cytosol] + H2O2 [cytosol] + NADH [cytosol] + PPi [cytosol]
   Genes: ACOT8

124. (No7)
   8.4175e-07 prot_P49753 [extracellular] + pmet_HMR_1066 [cytosol] → 7,8-epoxy-(4Z,10Z)-hexadecadienoic acid [cytosol] + acetyl-CoA [cytosol] + AMP [cytosol] + H+ [cytosol] + H2O2 [cytosol] + NADH [cytosol] + PPi [cytosol]
   Genes: ACOT2

125. (No8)
   4.9017e-08 prot_P30084 [extracellular] + pmet_HMR_1066 [cytosol] → 7,8-epoxy-(4Z,10Z)-hexadecadienoic acid [cytosol] + acetyl-CoA [cytosol] + AMP [cytosol] + H+ [cytosol] + H2O2 [cytosol] + NADH [cytosol] + PPi [cytosol]
   Genes: ECHS1

126. (No9)
   4.6296e-05 prot_Q6PCB7 [extracellular] + pmet_HMR_1066 [cytosol] → 7,8-epoxy-(4Z,10Z)-hexadecadienoic acid [cytosol] + acetyl-CoA [cytosol] + AMP [cytosol] + H+ [cytosol] + H2O2 [cytosol] + NADH [cytosol] + PPi [cytosol]
   Genes: SLC27A1

127. (No10)
   1.4172e-06 prot_P51659 [extracellular] + pmet_HMR_1066 [cytosol] → 7,8-epoxy-(4Z,10Z)-hexadecadienoic acid [cytosol] + acetyl-CoA [cytosol] + AMP [cytosol] + H+ [cytosol] + H2O2 [cytosol] + NADH [cytosol] + PPi [cytosol]
   Genes: HSD17B4

128. (No11)
   1.8769e-05 prot_P55084 [extracellular] + pmet_HMR_1066 [cytosol] → 7,8-epoxy-(4Z,10Z)-hexadecadienoic acid [cytosol] + acetyl-CoA [cytosol] + AMP [cytosol] + H+ [cytosol] + H2O2 [cytosol] + NADH [cytosol] + PPi [cytosol]
   Genes: HADHB

129. (No12)
   1.5288e-07 prot_Q16836 [extracellular] + pmet_HMR_1066 [cytosol] → 7,8-epoxy-(4Z,10Z)-hexadecadienoic acid [cytosol] + acetyl-CoA [cytosol] + AMP [cytosol] + H+ [cytosol] + H2O2 [cytosol] + NADH [cytosol] + PPi [cytosol]
   Genes: HADH

130. (No13)
   0.0095785 prot_O14975 [extracellular] + pmet_HMR_1066 [cytosol] → 7,8-epoxy-(4Z,10Z)-hexadecadienoic acid [cytosol] + acetyl-CoA [cytosol] + AMP [cytosol] + H+ [cytosol] + H2O2 [cytosol] + NADH [cytosol] + PPi [cytosol]
   Genes: SLC27A2

131. (No14)
   4.6296e-05 prot_Q5K4L6 [extracellular] + pmet_HMR_1066 [cytosol] → 7,8-epoxy-(4Z,10Z)-hexadecadienoic acid [cytosol] + acetyl-CoA [cytosol] + AMP [cytosol] + H+ [cytosol] + H2O2 [cytosol] + NADH [cytosol] + PPi [cytosol]
   Genes: SLC27A3

132. (No15)
   4.6296e-05 prot_Q4L235 [extracellular] + pmet_HMR_1066 [cytosol] → 7,8-epoxy-(4Z,10Z)-hexadecadienoic acid [cytosol] + acetyl-CoA [cytosol] + AMP [cytosol] + H+ [cytosol] + H2O2 [cytosol] + NADH [cytosol] + PPi [cytosol]
   Genes: AASDH

133. (No16)
   12.8601 prot_Q15067 [extracellular] + pmet_HMR_1066 [cytosol] → 7,8-epoxy-(4Z,10Z)-hexadecadienoic acid [cytosol] + acetyl-CoA [cytosol] + AMP [cytosol] + H+ [cytosol] + H2O2 [cytosol] + NADH [cytosol] + PPi [cytosol]
   Genes: ACOX1

134. (No17)
   4.6296e-05 prot_Q96CM8 [extracellular] + pmet_HMR_1066 [cytosol] → 7,8-epoxy-(4Z,10Z)-hexadecadienoic acid [cytosol] + acetyl-CoA [cytosol] + AMP [cytosol] + H+ [cytosol] + H2O2 [cytosol] + NADH [cytosol] + PPi [cytosol]
   Genes: ACSF2

135. (No18)
   4.6296e-05 prot_Q6P1M0 [extracellular] + pmet_HMR_1066 [cytosol] → 7,8-epoxy-(4Z,10Z)-hexadecadienoic acid [cytosol] + acetyl-CoA [cytosol] + AMP [cytosol] + H+ [cytosol] + H2O2 [cytosol] + NADH [cytosol] + PPi [cytosol]
   Genes: SLC27A4

136. (No19)
   1.8769e-05 prot_P42765 [extracellular] + pmet_HMR_1066 [cytosol] → 7,8-epoxy-(4Z,10Z)-hexadecadienoic acid [cytosol] + acetyl-CoA [cytosol] + AMP [cytosol] + H+ [cytosol] + H2O2 [cytosol] + NADH [cytosol] + PPi [cytosol]
   Genes: ACAA2

137. (No20)
   4.6296e-05 prot_Q4G176 [extracellular] + pmet_HMR_1066 [cytosol] → 7,8-epoxy-(4Z,10Z)-hexadecadienoic acid [cytosol] + acetyl-CoA [cytosol] + AMP [cytosol] + H+ [cytosol] + H2O2 [cytosol] + NADH [cytosol] + PPi [cytosol]
   Genes: ACSF3

138. (No21)
   8.4175e-07 prot_Q86TX2 [extracellular] + pmet_HMR_1066 [cytosol] → 7,8-epoxy-(4Z,10Z)-hexadecadienoic acid [cytosol] + acetyl-CoA [cytosol] + AMP [cytosol] + H+ [cytosol] + H2O2 [cytosol] + NADH [cytosol] + PPi [cytosol]
   Genes: ACOT1

139. (No22)
   4.5612e-06 prot_Q9UHK6 [extracellular] + pmet_HMR_1066 [cytosol] → 7,8-epoxy-(4Z,10Z)-hexadecadienoic acid [cytosol] + acetyl-CoA [cytosol] + AMP [cytosol] + H+ [cytosol] + H2O2 [cytosol] + NADH [cytosol] + PPi [cytosol]
   Genes: AMACR

140. (No2)
   1.5288e-07 prot_Q99714 [extracellular] + pmet_HMR_1065 [cytosol] → 9,10-epoxy-(6Z,12Z)-octadecadienoic acid [cytosol] + acetyl-CoA [cytosol] + AMP [cytosol] + H2O2 [cytosol] + NADH [cytosol] + PPi [cytosol]
   Genes: HSD17B10

141. (No3)
   2.3837e-06 prot_P40939 [extracellular] + pmet_HMR_1065 [cytosol] → 9,10-epoxy-(6Z,12Z)-octadecadienoic acid [cytosol] + acetyl-CoA [cytosol] + AMP [cytosol] + H2O2 [cytosol] + NADH [cytosol] + PPi [cytosol]
   Genes: HADHA

142. (No4)
   12.8601 prot_O15254 [extracellular] + pmet_HMR_1065 [cytosol] → 9,10-epoxy-(6Z,12Z)-octadecadienoic acid [cytosol] + acetyl-CoA [cytosol] + AMP [cytosol] + H2O2 [cytosol] + NADH [cytosol] + PPi [cytosol]
   Genes: ACOX3

143. (No5)
   8.4175e-07 prot_O00154 [extracellular] + pmet_HMR_1065 [cytosol] → 9,10-epoxy-(6Z,12Z)-octadecadienoic acid [cytosol] + acetyl-CoA [cytosol] + AMP [cytosol] + H2O2 [cytosol] + NADH [cytosol] + PPi [cytosol]
   Genes: ACOT7

144. (No6)
   pmet_HMR_1065 [cytosol] + 1.5964e-07 prot_O14734 [extracellular] → 9,10-epoxy-(6Z,12Z)-octadecadienoic acid [cytosol] + acetyl-CoA [cytosol] + AMP [cytosol] + H2O2 [cytosol] + NADH [cytosol] + PPi [cytosol]
   Genes: ACOT8

145. (No7)
   8.4175e-07 prot_P49753 [extracellular] + pmet_HMR_1065 [cytosol] → 9,10-epoxy-(6Z,12Z)-octadecadienoic acid [cytosol] + acetyl-CoA [cytosol] + AMP [cytosol] + H2O2 [cytosol] + NADH [cytosol] + PPi [cytosol]
   Genes: ACOT2

146. (No8)
   4.9017e-08 prot_P30084 [extracellular] + pmet_HMR_1065 [cytosol] → 9,10-epoxy-(6Z,12Z)-octadecadienoic acid [cytosol] + acetyl-CoA [cytosol] + AMP [cytosol] + H2O2 [cytosol] + NADH [cytosol] + PPi [cytosol]
   Genes: ECHS1

147. (No9)
   pmet_HMR_1065 [cytosol] + 4.6296e-05 prot_Q6PCB7 [extracellular] → 9,10-epoxy-(6Z,12Z)-octadecadienoic acid [cytosol] + acetyl-CoA [cytosol] + AMP [cytosol] + H2O2 [cytosol] + NADH [cytosol] + PPi [cytosol]
   Genes: SLC27A1

148. (No10)
   1.4172e-06 prot_P51659 [extracellular] + pmet_HMR_1065 [cytosol] → 9,10-epoxy-(6Z,12Z)-octadecadienoic acid [cytosol] + acetyl-CoA [cytosol] + AMP [cytosol] + H2O2 [cytosol] + NADH [cytosol] + PPi [cytosol]
   Genes: HSD17B4

149. (No11)
   1.8769e-05 prot_P55084 [extracellular] + pmet_HMR_1065 [cytosol] → 9,10-epoxy-(6Z,12Z)-octadecadienoic acid [cytosol] + acetyl-CoA [cytosol] + AMP [cytosol] + H2O2 [cytosol] + NADH [cytosol] + PPi [cytosol]
   Genes: HADHB

150. (No12)
   1.5288e-07 prot_Q16836 [extracellular] + pmet_HMR_1065 [cytosol] → 9,10-epoxy-(6Z,12Z)-octadecadienoic acid [cytosol] + acetyl-CoA [cytosol] + AMP [cytosol] + H2O2 [cytosol] + NADH [cytosol] + PPi [cytosol]
   Genes: HADH

151. (No13)
   0.0095785 prot_O14975 [extracellular] + pmet_HMR_1065 [cytosol] → 9,10-epoxy-(6Z,12Z)-octadecadienoic acid [cytosol] + acetyl-CoA [cytosol] + AMP [cytosol] + H2O2 [cytosol] + NADH [cytosol] + PPi [cytosol]
   Genes: SLC27A2

152. (No14)
   pmet_HMR_1065 [cytosol] + 4.6296e-05 prot_Q5K4L6 [extracellular] → 9,10-epoxy-(6Z,12Z)-octadecadienoic acid [cytosol] + acetyl-CoA [cytosol] + AMP [cytosol] + H2O2 [cytosol] + NADH [cytosol] + PPi [cytosol]
   Genes: SLC27A3

153. (No15)
   pmet_HMR_1065 [cytosol] + 4.6296e-05 prot_Q4L235 [extracellular] → 9,10-epoxy-(6Z,12Z)-octadecadienoic acid [cytosol] + acetyl-CoA [cytosol] + AMP [cytosol] + H2O2 [cytosol] + NADH [cytosol] + PPi [cytosol]
   Genes: AASDH

154. (No16)
   12.8601 prot_Q15067 [extracellular] + pmet_HMR_1065 [cytosol] → 9,10-epoxy-(6Z,12Z)-octadecadienoic acid [cytosol] + acetyl-CoA [cytosol] + AMP [cytosol] + H2O2 [cytosol] + NADH [cytosol] + PPi [cytosol]
   Genes: ACOX1

155. (No17)
   pmet_HMR_1065 [cytosol] + 4.6296e-05 prot_Q96CM8 [extracellular] → 9,10-epoxy-(6Z,12Z)-octadecadienoic acid [cytosol] + acetyl-CoA [cytosol] + AMP [cytosol] + H2O2 [cytosol] + NADH [cytosol] + PPi [cytosol]
   Genes: ACSF2

156. (No18)
   pmet_HMR_1065 [cytosol] + 4.6296e-05 prot_Q6P1M0 [extracellular] → 9,10-epoxy-(6Z,12Z)-octadecadienoic acid [cytosol] + acetyl-CoA [cytosol] + AMP [cytosol] + H2O2 [cytosol] + NADH [cytosol] + PPi [cytosol]
   Genes: SLC27A4

157. (No19)
   1.8769e-05 prot_P42765 [extracellular] + pmet_HMR_1065 [cytosol] → 9,10-epoxy-(6Z,12Z)-octadecadienoic acid [cytosol] + acetyl-CoA [cytosol] + AMP [cytosol] + H2O2 [cytosol] + NADH [cytosol] + PPi [cytosol]
   Genes: ACAA2

158. (No20)
   pmet_HMR_1065 [cytosol] + 4.6296e-05 prot_Q4G176 [extracellular] → 9,10-epoxy-(6Z,12Z)-octadecadienoic acid [cytosol] + acetyl-CoA [cytosol] + AMP [cytosol] + H2O2 [cytosol] + NADH [cytosol] + PPi [cytosol]
   Genes: ACSF3

159. (No21)
   8.4175e-07 prot_Q86TX2 [extracellular] + pmet_HMR_1065 [cytosol] → 9,10-epoxy-(6Z,12Z)-octadecadienoic acid [cytosol] + acetyl-CoA [cytosol] + AMP [cytosol] + H2O2 [cytosol] + NADH [cytosol] + PPi [cytosol]
   Genes: ACOT1

160. (No22)
   pmet_HMR_1065 [cytosol] + 4.5612e-06 prot_Q9UHK6 [extracellular] → 9,10-epoxy-(6Z,12Z)-octadecadienoic acid [cytosol] + acetyl-CoA [cytosol] + AMP [cytosol] + H2O2 [cytosol] + NADH [cytosol] + PPi [cytosol]
   Genes: AMACR

161. (No2)
   2.1786e-05 prot_P04798 [extracellular] + pmet_HMR_0950 [cytosol] → 11,12-EET [cytosol] + H2O [cytosol] + NADP+ [cytosol]
   Genes: CYP1A1

162. (No3)
   2.1786e-05 prot_Q7Z449 [extracellular] + pmet_HMR_0950 [cytosol] → 11,12-EET [cytosol] + H2O [cytosol] + NADP+ [cytosol]
   Genes: CYP2U1

163. (No4)
   2.1786e-05 prot_Q96SQ9 [extracellular] + pmet_HMR_0950 [cytosol] → 11,12-EET [cytosol] + H2O [cytosol] + NADP+ [cytosol]
   Genes: CYP2S1

164. (arm)
   arachidonate + FADH2 + O2 → pmet_HMR_0951  (cytosol)
   Genes: CYP1B1 or CYP1A1 or CYP2U1 or CYP2S1 or CYP3A7-CYP3A51P

165. (No1)
   2.2694e-06 prot_Q16678 [extracellular] + pmet_HMR_0951 [cytosol] → 11,12-EET [cytosol] + FAD [cytosol] + H2O [cytosol]
   Genes: CYP1B1

166. (No2)
   2.2694e-06 prot_P04798 [extracellular] + pmet_HMR_0951 [cytosol] → 11,12-EET [cytosol] + FAD [cytosol] + H2O [cytosol]
   Genes: CYP1A1

167. (No3)
   2.2694e-06 prot_Q7Z449 [extracellular] + pmet_HMR_0951 [cytosol] → 11,12-EET [cytosol] + FAD [cytosol] + H2O [cytosol]
   Genes: CYP2U1

Subsystem: Arachidonic acid metabolism